One subsystem of SRR9275185.asm1 (Gibbons-Lab/2021_microbiome_course_data), a genome-scale metabolic model of an organism or community that the file does not name: 28 reactions and 22 genes.
The model file names no subsystems; reactions are grouped by the subsystem or pathway that their identifiers have in BiGG, VMH, KEGG or MetaCyc, so a group may be only a fragment of its pathway.

- 1,2-Dihydroxy-5-(methylthio)pent-1-en-3-one + O2 -> 4-Methylthio-2-oxobutanoate + Formate + H+ in the cytosol. Acireductone dioxygenase (EC 1.13.11.54), no gene assigned.
- 4-Methylthio-2-oxobutanoate + L-Glutamate <-> 2-Oxoglutarate + H+ + L-Methionine in the cytosol. Methionine transaminase (EC 2.6.1.5, 2.6.1.57), encoded by k141_3_25.
- ATP + H2O + L-Methionine -> S-Adenosyl-L-methionine + Phosphate + Diphosphate in the cytosol. Methionine adenosyltransferase (EC 2.5.1.6), encoded by k141_24_4.
- S-Adenosyl-L-methionine + Cytosine <-> 5-Methylcytosine + S-Adenosyl-L-homocysteine + H+ in the cytosol. Cytosine 5 methyltransferase (EC 2.1.1.37), encoded by k141_30_9 or k141_55_4.
- S-Adenosyl-L-homocysteine + H2O -> Adenine + S-Ribosyl-L-homocysteine in the cytosol. S-adenosylhomocysteine nucleosidase (EC 3.2.2.9), encoded by k141_37_67 or k141_37_73.
- S-Ribosyl-L-homocysteine -> 4,5-dihydroxy-2,3-pentanedione + L-Homocysteine in the cytosol. S-ribosylhomocysteine cleavage enzyme (EC 4.4.1.21), encoded by k141_37_58.
- S-Adenosyl-L-homocysteine + H2O <-> Adenosine + L-Homocysteine in the cytosol. Adenosylhomocysteinase (EC 3.3.1.1), encoded by k141_39_159.
- L-Homocysteine + L-Serine -> L-Cystathionine + H2O in the cytosol. Cystathionine beta synthase (EC 4.2.1.22), encoded by k141_37_54.
- L-Cystathionine + H2O -> 2-Oxobutanoate + L-Cysteine + Ammonium in the cytosol. Cystathionine g lyase (EC 4.4.1.1), encoded by k141_24_109 or k141_24_113 or k141_37_55.
- O Acetyl L homoserine + L-Cysteine <-> Acetate + L-Cystathionine + H+ in the cytosol. Metb1 (rev) (EC 2.5.1.48), encoded by k141_24_109.
- Acetate + H+ + L-Homocysteine + Sulfite + Oxidized thioredoxin -> O Acetyl L homoserine + Reduced thioredoxin + Thiosulfate in the cytosol. HCYSS2, encoded by k141_6_10.
- O Acetyl L homoserine + Methanethiol -> Acetate + H+ + L-Methionine in the cytosol. O acetylhomoserine  thiol  lyase (EC 2.5.1.49), encoded by k141_6_10.
- H2O + L-Methionine -> 2-Oxobutanoate + Methanethiol + Ammonium in the cytosol. Methionine g lyase (EC 4.4.1.11), encoded by k141_24_109 or k141_28_34 or k141_37_55.
- L-Homocysteine + 5 Methyltetrahydropteroyltri L glutamate C25H36N8O12 <-> Tetrahydropteroyltri L glutamate C24H34N8O12 + L-Methionine in the cytosol. MS_1, encoded by k141_39_75.
- O Acetyl L homoserine + Hydrogen sulfide -> Acetate + H+ + L-Homocysteine in the cytosol. O acetylhomoserine  thiol  lyase (EC 2.5.1.49), encoded by k141_24_109 or k141_28_34 or k141_6_10.
- S-Adenosyl-L-methionine + L-Homocysteine -> S-Adenosyl-L-homocysteine + H+ + L-Methionine in the cytosol. Homocysteine S-methyltransferase (EC 2.1.1.10), encoded by k141_55_159.
- L-Homocysteine + S-Methyl-L-methionine -> H+ + 2 L-Methionine in the cytosol. Homocysteine Methyltransferase (EC 2.1.1.10), no gene assigned.
- 5-Methyltetrahydrofolate + L-Homocysteine -> H+ + L-Methionine + 5,6,7,8-Tetrahydrofolate in the cytosol. Methionine synthase (EC 2.1.1.13), encoded by k141_34_15.
- L-Homocysteine + 5 Methyltetrahydropteroyltri L glutamate C25H36N8O12 -> Tetrahydropteroyltri L glutamate C24H34N8O12 + L-Methionine in the cytosol. 5 methyltetrahydropteroyltriglutamate homocysteine S methyltransferase (EC 2.1.1.14), encoded by k141_34_15.
- Hydrogen sulfide + O-Succinyl-L-homoserine <-> L-Homocysteine + Succinate + H+ in the cytosol. O succinylhomoserine lyase  H2S (EC 2.5.1.-, 2.5.1.48), encoded by k141_24_109 or k141_37_55.
- Hydrogen sulfide + O-Succinyl-L-homoserine <-> H+ + L-Homocysteine + Succinate in the cytosol. O-succinylhomoserine lyase (H2S) (EC 2.5.1.-, 2.5.1.48), encoded by k141_24_109 or k141_6_10.
- L-Methionine Sulfoxide + Reduced thioredoxin -> H2O + L-Methionine + Oxidized thioredoxin in the cytosol. L-methionine-S-oxide reductase (EC 1.8.4.13, 1.8.4.14), encoded by k141_9_29.
- L-methionine-R-sulfoxide + Reduced thioredoxin -> H2O + L-Methionine + Oxidized thioredoxin in the cytosol. L-methionine-R-sulfoxide reductase (EC 1.8.4.14), encoded by k141_9_29.
- L-Cystathionine + H2O -> L-Homocysteine + Ammonium + Pyruvate in the cytosol. Cystathionine b-lyase (EC 4.4.1.8), encoded by k141_11_22 or k141_24_109 or k141_34_30 or k141_35_5.
- L-Cysteine + O-Succinyl-L-homoserine -> L-Cystathionine + H+ + Succinate in the cytosol. O-succinylhomoserine lyase (L-cysteine) (EC 2.5.1.48), encoded by k141_24_109 or k141_37_55 or k141_6_10.
- Acetyl-CoA + L-Homoserine -> O Acetyl L homoserine + CoA in the cytosol. Homoserine O trans acetylase (EC 2.3.1.31), encoded by k141_27_15 or k141_6_10.
- L-Homoserine + Succinyl-CoA -> CoA + O-Succinyl-L-homoserine in the cytosol. Homoserine O-succinyltransferase (EC 2.3.1.46), encoded by k141_27_15.
- H2O + O-Succinyl-L-homoserine -> 2-Oxobutanoate + H+ + Ammonium + Succinate in the cytosol. O succinylhomoserine lyase  elimination   reversible (EC 2.5.1.48, 4.2.99.9), encoded by k141_24_109 or k141_37_55.

Subsystem: Methionine Metabolism